One subsystem of iPfu, Genome-scale metabolic model of Pyrococcus furiosus Strain DSM 3638 (zhanglab/GEM-iPfu), a genome-scale metabolic model of an organism or community that the file does not name: 15 reactions and 16 genes.

1. Cystathionine gamma-lyase (gamma-cystathionase), EC 2.5.1.48
   L-Cysteine (Cys-L) + O-Phospho-L-homoserine ⇌ Phosphate + L-Cystathionine  (cytosol)
   Genes: PF1266
   Evidence: PMID 16046084
   Note: "Introduced to complete biosynthesis of Methionine from Cysteine. The two reactions previously associated with PF1266 were likely misannotated (R01287 and R00654) and have been replaced with CGS and CBL (R01286) based on literature (pmid:16046084)"

2. L-cystathionine L-homocysteine-lyase (deaminating; pyruvate-forming), EC 4.4.1.13
   H2O + L-Cystathionine ⇌ Ammonia + Pyruvate (Pyr) + L-Homocysteine  (cytosol)
   Evidence: PMID 16046084
   Note: "Introduced to complete biosynthesis of Methionine from Cysteine. The two reactions previously associated with PF1266 were likely misannotated (R01287 and R00654) and have been replaced with CGS and CBL (R01286) based on literature (pmid:16046084)"

3. S-Adenosyl-L-homocysteine hydrolase, EC 3.3.1.1
   H2O + S-Adenosyl-L-homocysteine ⇌ L-Homocysteine + Adenosine  (cytosol)
   Genes: PF0343

4. L-Cysteine:NADP+ oxidoreductase (Pdo and TrxR), EC 1.8.1.6
   NADP + 2 L-Cysteine (Cys-L) → NADPH + Proton (H+) + L-Cystine  (cytosol)
   Genes: PF1422 and PF0094
   Evidence: PMID 26727899

5. L-Cysteine:NAD+ oxidoreductase (TrxR and Pdo), EC 1.8.1.6
   NAD + 2 L-Cysteine (Cys-L) → NADH + Proton (H+) + L-Cystine  (cytosol)
   Genes: PF1422 and PF0094
   Evidence: PMID 26727899

6. Protein-dithiol:NAD+ oxidoreductase (Pdo), EC 1.8.1.8
   NAD + Protein dithiol (Pdo-ox) → NADH + Proton (H+) + Protein disulfide (Pdo-red)  (cytosol)
   Genes: PF0094
   Evidence: PMID 26727899
   Note: "see R03914 (NADPH)"

7. Protein-dithiol:NADP+ oxidoreductase (Pdo), EC 1.8.1.8
   NADP + Protein dithiol (Pdo-ox) → NADPH + Proton (H+) + Protein disulfide (Pdo-red)  (cytosol)
   Genes: PF0094
   Evidence: PMID 26727899

8. S-methyl-5-thioadenosine amidohydrolase, EC 3.5.4.31
   H2O + 5-Methylthioadenosine ⇌ Ammonia + 5'-S-Methyl-5'-thioinosine  (cytosol)
   Genes: PF1538

9. GDP-dependent 3-Methylthiopropionate:CoA synthetase (ACS2-G, ACS3-G, ACS4-G, ACS5-G), EC 6.2.1.13
   Phosphate + GDP + 3-(Methylthio)propanoyl-CoA → Coenzyme A (CoA) + GTP + 3-(Methylthio)propanoate  (cytosol)
   Genes: PF1787 and (PF1838 or PF1085 or PF0233 or PF0532)
   Evidence: PMID 24669200

10. ADP-dependent 3-Methylthiopropionate:CoA synthetase (ACS2-A, ACS3-A, ACS4-A, ACS5-A), EC 6.2.1.13
   ADP + Phosphate + 3-(Methylthio)propanoyl-CoA → ATP + Coenzyme A (CoA) + 3-(Methylthio)propanoate  (cytosol)
   Genes: PF1837 and (PF1838 or PF1085 or PF0233 or PF0532)
   Evidence: PMID 24669200
   Note: "changed compounds in reaction R10820 from AMP+PPi to ADP + Pi based on literature."

11. 2-aminobutanoate:2-oxoglutarate aminotransferase (BcAT), EC 2.6.1.-
   2-Oxoglutarate (Akg) + (S)-2-Aminobutanoate ⇌ L-Glutamic acid (Glu-L) + 2-Oxobutanoate  (cytosol)
   Genes: PF0121
   Evidence: PMID 24687296

12. GDP-dependent Thioglycolate:CoA synthetase (ACS1-G, ACS5-G), EC 6.2.1.13
   Phosphate + GDP + Thioglycolyl-CoA → Coenzyme A (CoA) + GTP + Thioglycolate  (cytosol)
   Genes: PF1787 and (PF1838 or PF1540)
   Evidence: PMID 24669200

13. Methionine aminopeptidase, EC 3.4.19.5
   H2O + methionine dipeptide ⇌ L-Methionine (Met-L) + Proteinogenic amino acid  (cytosol)
   Genes: PF0541

14. ATP:L-methionine S-adenosyltransferase, EC 2.5.1.6
   H2O + ATP + L-Methionine (Met-L) → Phosphate + Diphosphate + S-Adenosyl-L-methionine (SAM)  (cytosol)
   Genes: PF1866

15. S-adenosyl-L-methionine:DNA (cytosine-5-)-methyltransferase, EC 2.1.1.37
   S-Adenosyl-L-methionine (SAM) + DNA cytosine ⇌ S-Adenosyl-L-homocysteine + DNA 5-methylcytosine  (cytosol)
   Genes: PF0049

Subsystem: "Cysteine and methionine metabolism"